Pathway: Phenylalanine metabolism - Listeria ivanovii subsp. londoniensis WSLC 30151
KEGG pathway lio00360
Organism: Listeria ivanovii subsp. londoniensis WSLC 30151 (Prokaryotes > Bacteria > Bacilli > Listeria)
Projected from a reference pathway through KEGG orthologs, so not all of it need apply to this organism.
Class: Metabolism > Amino acid metabolism

[Reactions]
- Phenylpyruvate <=> L-Phenylalanine. L-Phenylalanine + 2-Oxoglutarate <=> Phenylpyruvate + L-Glutamate (R00694, EC 2.6.1.1, 2.6.1.9). Catalysed by aspartate aminotransferase: JL53_10575; histidinol-phosphate aminotransferase: JL53_10710.
- D-Phenylalanine <=> Phenylpyruvate. D-Phenylalanine + 2-Oxoglutarate <=> Phenylpyruvate + D-Glutamate (R01582, EC 2.6.1.21). Catalysed by D-alanine transaminase: JL53_08960.
- 2-Phenylacetamide => Phenylacetic acid. 2-Phenylacetamide + H2O <=> Phenylacetic acid + Ammonia (R02540, EC 3.5.1.4). Catalysed by amidase: JL53_13950.
